AGORA2 Enterococcus faecalis T6: Propanoate metabolism
Organism: Enterococcus faecalis T6
4 reactions and 4 genes.

1. Acetoacetyl Coenzyme A:Acetate Coa-Transferase (AACOAT), EC 6.2.1.16
   Acetoacetate + ATP + CoA => Acetoacetyl-CoA + AMP + Diphosphate  (cytosol)
   Genes: unknown gene and WMM_RS06510
   Rhea 16120; KEGG R01357; MetaNetX MNXR95136

2. 2-Oxobutanoate formate lyase (OBTFL), EC 2.3.1.54
   2-Oxobutanoate + CoA => Formate + Propanoyl-CoA  (cytosol)
   Genes: WMM_RS11185
   MetaNetX MNXR3938

3. Phosphate acetyltransferase (PTA2), EC 2.3.1.8
   phosphate + Propanoyl-CoA => CoA + Propanoyl phosphate  (cytosol)
   Genes: WMM_RS08165
   MetaNetX MNXR4501

4. Propionate kinase (PPAKr), EC 2.7.2.1
   ADP + Propanoyl phosphate <=> ATP + Propionate  (cytosol)
   Genes: WMM_RS12715
   MetaNetX MNXR4375